Published model iYL1228: Cell Envelope Biosynthesis
Organism: Klebsiella pneumoniae subsp. pneumoniae MGH 78578
128 reactions and 51 genes.
The model file names no subsystems; reactions are grouped by the subsystem or pathway that their identifiers have in BiGG, VMH, KEGG or MetaCyc, so a group may be only a fragment of its pathway.

- Acetoacetyl-ACP + H+ + Nicotinamide adenine dinucleotide phosphate - reduced ⇌ (3R)-3-Hydroxyacyl-[acyl-carrier protein] + Nicotinamide adenine dinucleotide phosphate in the cytoplasm. 3-oxoacyl-[acyl-carrier-protein] reductase (n-C4:0) (EC 1.1.1.100), encoded by KPN_01091.
- (3R)-3-Hydroxyacyl-[acyl-carrier protein] → But-2-enoyl-[acyl-carrier protein] + H2O in the cytoplasm. 3-hydroxyacyl-[acyl-carrier-protein] dehydratase (n-C4:0) (EC 4.2.1.58), encoded by KPN_00193 or KPN_00983.
- But-2-enoyl-[acyl-carrier protein] + H+ + Nicotinamide adenine dinucleotide - reduced → Butyryl-ACP (n-C4:0ACP) + Nicotinamide adenine dinucleotide in the cytoplasm. enoyl-[acyl-carrier-protein] reductase (NADH) (n-C4:0) (EC 2.3.1.-), encoded by KPN_01284.
- Butyryl-ACP (n-C4:0ACP) + H+ + Malonyl-[acyl-carrier protein] → 3-Oxohexanoyl-[acyl-carrier protein] + acyl carrier protein + CO2 in the cytoplasm. 3-oxoacyl-[acyl-carrier-protein] synthase (n-C6:0) (EC 2.3.1.86), encoded by KPN_02713 or KPN_01093.
- 3-Oxohexanoyl-[acyl-carrier protein] + H+ + Nicotinamide adenine dinucleotide phosphate - reduced ⇌ (R)-3-Hydroxyhexanoyl-[acyl-carrier protein] + Nicotinamide adenine dinucleotide phosphate in the cytoplasm. 3-oxoacyl-[acyl-carrier-protein] reductase (n-C6:0) (EC 1.1.1.100, 2.3.1.-, 2.3.1.85), encoded by KPN_01091.
- (R)-3-Hydroxyhexanoyl-[acyl-carrier protein] → H2O + trans-Hex-2-enoyl-[acyl-carrier protein] in the cytoplasm. 3-hydroxyacyl-[acyl-carrier-protein] dehydratase (n-C6:0) (EC 2.3.1.-, 2.3.1.85, 2.3.1.86), encoded by KPN_00983 or KPN_00193.
- H+ + Nicotinamide adenine dinucleotide - reduced + trans-Hex-2-enoyl-[acyl-carrier protein] → Hexanoyl-ACP (n-C6:0ACP) + Nicotinamide adenine dinucleotide in the cytoplasm. enoyl-[acyl-carrier-protein] reductase (NADH) (n-C6:0) (EC 2.3.1.-), encoded by KPN_01284.
- H+ + Hexanoyl-ACP (n-C6:0ACP) + Malonyl-[acyl-carrier protein] → 3-Oxooctanoyl-[acyl-carrier protein] + acyl carrier protein + CO2 in the cytoplasm. 3-oxoacyl-[acyl-carrier-protein] synthase (n-C8:0) (EC 2.3.1.86), encoded by KPN_02713 or KPN_01093.
- 3-Oxooctanoyl-[acyl-carrier protein] + H+ + Nicotinamide adenine dinucleotide phosphate - reduced ⇌ (R)-3-Hydroxyoctanoyl-[acyl-carrier protein] + Nicotinamide adenine dinucleotide phosphate in the cytoplasm. 3-oxoacyl-[acyl-carrier-protein] reductase (n-C8:0) (EC 1.1.1.100, 2.3.1.-, 2.3.1.85), encoded by KPN_01091.
- (R)-3-Hydroxyoctanoyl-[acyl-carrier protein] → H2O + trans-Oct-2-enoyl-[acyl-carrier protein] in the cytoplasm. 3-hydroxyacyl-[acyl-carrier-protein] dehydratase (n-C8:0) (EC 2.3.1.-, 2.3.1.85, 2.3.1.86), encoded by KPN_00193 or KPN_00983.
- H+ + Nicotinamide adenine dinucleotide - reduced + trans-Oct-2-enoyl-[acyl-carrier protein] → Nicotinamide adenine dinucleotide + Octanoyl-ACP (n-C8:0ACP) in the cytoplasm. enoyl-[acyl-carrier-protein] reductase (NADH) (n-C8:0) (EC 2.3.1.-), encoded by KPN_01284.
- H+ + Malonyl-[acyl-carrier protein] + Octanoyl-ACP (n-C8:0ACP) → 3-Oxodecanoyl-[acyl-carrier protein] + acyl carrier protein + CO2 in the cytoplasm. 3-oxoacyl-[acyl-carrier-protein] synthase (n-C10:0) (EC 2.3.1.86), encoded by KPN_01093 or KPN_02713.
- 3-Oxodecanoyl-[acyl-carrier protein] + H+ + Nicotinamide adenine dinucleotide phosphate - reduced ⇌ (R)-3-Hydroxydecanoyl-[acyl-carrier protein] + Nicotinamide adenine dinucleotide phosphate in the cytoplasm. 3-oxoacyl-[acyl-carrier-protein] reductase (n-C10:0) (EC 1.1.1.100, 2.3.1.-, 2.3.1.85), encoded by KPN_01091.
- (R)-3-Hydroxydecanoyl-[acyl-carrier protein] → H2O + trans-Dec-2-enoyl-[acyl-carrier protein] in the cytoplasm. 3-hydroxyacyl-[acyl-carrier-protein] dehydratase (n-C10:0) (EC 2.3.1.-, 2.3.1.85, 2.3.1.86), encoded by KPN_00193 or KPN_00983.
- H+ + Nicotinamide adenine dinucleotide - reduced + trans-Dec-2-enoyl-[acyl-carrier protein] → Decanoyl-ACP (n-C10:0ACP) + Nicotinamide adenine dinucleotide in the cytoplasm. enoyl-[acyl-carrier-protein] reductase (NADH) (n-C10:0) (EC 2.3.1.-), encoded by KPN_01284.
- Decanoyl-ACP (n-C10:0ACP) + H+ + Malonyl-[acyl-carrier protein] → 3-Oxododecanoyl-[acyl-carrier protein] + acyl carrier protein + CO2 in the cytoplasm. 3-oxoacyl-[acyl-carrier-protein] synthase (n-C12:0) (EC 2.3.1.86), encoded by KPN_02713 or KPN_01093.
- 3-Oxododecanoyl-[acyl-carrier protein] + H+ + Nicotinamide adenine dinucleotide phosphate - reduced ⇌ (R)-3-Hydroxydodecanoyl-[acyl-carrier protein] + Nicotinamide adenine dinucleotide phosphate in the cytoplasm. 3-oxoacyl-[acyl-carrier-protein] reductase (n-C12:0) (EC 1.1.1.100, 2.3.1.-, 2.3.1.85), encoded by KPN_01091.
- (R)-3-Hydroxydodecanoyl-[acyl-carrier protein] → H2O + trans-Dodec-2-enoyl-[acyl-carrier protein] in the cytoplasm. 3-hydroxyacyl-[acyl-carrier-protein] dehydratase (n-C12:0) (EC 2.3.1.-, 2.3.1.85, 2.3.1.86), encoded by KPN_00193 or KPN_00983.
- H+ + Nicotinamide adenine dinucleotide - reduced + trans-Dodec-2-enoyl-[acyl-carrier protein] → Dodecanoyl-ACP (n-C12:0ACP) + Nicotinamide adenine dinucleotide in the cytoplasm. enoyl-[acyl-carrier-protein] reductase (NADH) (n-C12:0) (EC 2.3.1.-), encoded by KPN_01284.
- Dodecanoyl-ACP (n-C12:0ACP) + H+ + Malonyl-[acyl-carrier protein] → 3-Oxotetradecanoyl-[acyl-carrier protein] + acyl carrier protein + CO2 in the cytoplasm. 3-oxoacyl-[acyl-carrier-protein] synthase (n-C14:0) (EC 2.3.1.86), encoded by KPN_01093 or KPN_02713.
- 3-Oxotetradecanoyl-[acyl-carrier protein] + H+ + Nicotinamide adenine dinucleotide phosphate - reduced ⇌ (R)-3-Hydroxytetradecanoyl-[acyl-carrier protein] + Nicotinamide adenine dinucleotide phosphate in the cytoplasm. 3-oxoacyl-[acyl-carrier-protein] reductase (n-C14:0) (EC 1.1.1.100, 2.3.1.-, 2.3.1.85), encoded by KPN_01091.
- (R)-3-Hydroxytetradecanoyl-[acyl-carrier protein] → H2O + trans-Tetradec-2-enoyl-[acyl-carrier protein] in the cytoplasm. 3-hydroxyacyl-[acyl-carrier-protein] dehydratase (n-C14:0) (EC 2.3.1.-, 2.3.1.85, 2.3.1.86), encoded by KPN_00193 or KPN_00983.
- H+ + Nicotinamide adenine dinucleotide - reduced + trans-Tetradec-2-enoyl-[acyl-carrier protein] → Myristoyl-ACP (n-C14:0ACP) + Nicotinamide adenine dinucleotide in the cytoplasm. enoyl-[acyl-carrier-protein] reductase (NADH) (n-C14:0) (EC 2.3.1.-), encoded by KPN_01284.
- H+ + Malonyl-[acyl-carrier protein] + Myristoyl-ACP (n-C14:0ACP) → 3-Oxohexadecanoyl-[acyl-carrier protein] + acyl carrier protein + CO2 in the cytoplasm. 3-oxoacyl-[acyl-carrier-protein] synthase (n-C16:0) (EC 2.3.1.86), encoded by KPN_02713 or KPN_01093.
- 3-Oxohexadecanoyl-[acyl-carrier protein] + H+ + Nicotinamide adenine dinucleotide phosphate - reduced ⇌ R-3-hydroxypalmitoyl-[acyl-carrier protein] + Nicotinamide adenine dinucleotide phosphate in the cytoplasm. 3-oxoacyl-[acyl-carrier-protein] reductase (n-C16:0) (EC 1.1.1.100, 2.3.1.-, 2.3.1.85), encoded by KPN_01091.
- R-3-hydroxypalmitoyl-[acyl-carrier protein] → H2O + trans-Hexadec-2-enoyl-[acyl-carrier protein] in the cytoplasm. 3-hydroxyacyl-[acyl-carrier-protein] dehydratase (n-C16:0) (EC 2.3.1.-, 2.3.1.85, 2.3.1.86), encoded by KPN_00983 or KPN_00193.
- H+ + Nicotinamide adenine dinucleotide - reduced + trans-Hexadec-2-enoyl-[acyl-carrier protein] → Nicotinamide adenine dinucleotide + Palmitoyl-ACP (n-C16:0ACP) in the cytoplasm. enoyl-[acyl-carrier-protein] reductase (NADH) (n-C16:0) (EC 1.3.1.9), encoded by KPN_01284.
- H+ + Malonyl-[acyl-carrier protein] + Palmitoyl-ACP (n-C16:0ACP) → 3-Oxooctadecanoyl-[acyl-carrier protein] + acyl carrier protein + CO2 in the cytoplasm. 3-oxoacyl-[acyl-carrier-protein] synthase (n-C18:0) (EC 2.3.1.41), encoded by KPN_02713 or KPN_01093.
- 3-Oxooctadecanoyl-[acyl-carrier protein] + H+ + Nicotinamide adenine dinucleotide phosphate - reduced ⇌ (R)-3-Hydroxyoctadecanoyl-[acyl-carrier protein] + Nicotinamide adenine dinucleotide phosphate in the cytoplasm. 3-oxoacyl-[acyl-carrier-protein] reductase (n-C18:0) (EC 1.1.1.100), encoded by KPN_01091.
- (R)-3-Hydroxyoctadecanoyl-[acyl-carrier protein] → H2O + trans-octadec-2-enoyl-[acyl-carrier protein] in the cytoplasm. 3-hydroxyacyl-[acyl-carrier-protein] dehydratase (n-C18:0) (EC 2.3.1.-, 4.2.1.-, 4.2.1.61), encoded by KPN_00983 or KPN_00193.
- H+ + Nicotinamide adenine dinucleotide - reduced + trans-octadec-2-enoyl-[acyl-carrier protein] → Nicotinamide adenine dinucleotide + Octadecanoyl-ACP (n-C18:0ACP) in the cytoplasm. enoyl-[acyl-carrier-protein] reductase (NADH) (n-C18:0) (EC 1.3.1.9), encoded by KPN_01284.
- H+ + Nicotinamide adenine dinucleotide phosphate - reduced + trans-octadec-2-enoyl-[acyl-carrier protein] → Nicotinamide adenine dinucleotide phosphate + Octadecanoyl-ACP (n-C18:0ACP) in the cytoplasm. enoyl-[acyl-carrier-protein] reductase (NADPH) (n-C18:0) (EC 1.3.1.10), encoded by KPN_01284.
- acyl carrier protein + ATP + tetradecanoate (n-C14:0) → AMP + Myristoyl-ACP (n-C14:0ACP) + Diphosphate in the cytoplasm. acyl-[acyl-carrier-protein] synthetase (n-C14:0) (EC 6.2.1.20), encoded by KPN_01092 and KPN_03245.
- H2O + Myristoyl-ACP (n-C14:0ACP) → acyl carrier protein + H+ + tetradecanoate (n-C14:0) in the cytoplasm. fatty-acyl-ACP hydrolase (EC 3.1.2.14), encoded by KPN_00355.
- acyl carrier protein + ATP + tetradecenoate (n-C14:1) → AMP + Diphosphate + cis-tetradec-7-enoyl-[acyl-carrier protein] (n-C14:1) in the cytoplasm. acyl-[acyl-carrier-protein] synthetase  (n-C14:1) (EC 6.2.1.20), encoded by KPN_01092 and KPN_03245.
- H+ + Malonyl-[acyl-carrier protein] + cis-tetradec-7-enoyl-[acyl-carrier protein] (n-C14:1) → 3-oxo-cis-palm-9-eoyl-[acyl-carrier protein] + acyl carrier protein + CO2 in the cytoplasm. 3-oxoacyl-[acyl-carrier-protein] synthase (n-C16:1) (EC 2.3.1.41), encoded by KPN_02713.
- 3-oxo-cis-palm-9-eoyl-[acyl-carrier protein] + H+ + Nicotinamide adenine dinucleotide phosphate - reduced → (R)-3-hydroxy-cis-palm-9-eoyl-[acyl-carrier protein] + Nicotinamide adenine dinucleotide phosphate in the cytoplasm. 3-oxoacyl-[acyl-carrier-protein] reductase (n-C16:1) (EC 1.1.1.100), encoded by KPN_01091.
- (R)-3-hydroxy-cis-palm-9-eoyl-[acyl-carrier protein] → H2O + trans-3-cis-9-palmitoleoyl-[acyl-carrier protein] in the cytoplasm. 3-hydroxyacyl-[acyl-carrier-protein] dehydratase (n-C16:1) (EC 4.2.1.61), encoded by KPN_00193 or KPN_00983.
- H+ + Nicotinamide adenine dinucleotide - reduced + trans-3-cis-9-palmitoleoyl-[acyl-carrier protein] → cis-hexadec-9-enoyl-[acyl-carrier protein] (n-C16:1) + Nicotinamide adenine dinucleotide in the cytoplasm. enoyl-[acyl-carrier-protein] reductase (NADH) (n-C16:1) (EC 1.3.1.9), encoded by KPN_01284.
- H+ + cis-hexadec-9-enoyl-[acyl-carrier protein] (n-C16:1) + Malonyl-[acyl-carrier protein] → 3-oxo-cis-vacc-11-enoyl-[acyl-carrier protein] + acyl carrier protein + CO2 in the cytoplasm. 3-oxoacyl-[acyl-carrier-protein] synthase (n-C18:1) (EC 2.3.1.179), encoded by KPN_01093.
- 3-oxo-cis-vacc-11-enoyl-[acyl-carrier protein] + H+ + Nicotinamide adenine dinucleotide phosphate - reduced → (R)-3-hydroxy-cis-vacc-11-enoyl-[acyl-carrier protein] + Nicotinamide adenine dinucleotide phosphate in the cytoplasm. 3-oxoacyl-[acyl-carrier-protein] reductase (n-C18:1) (EC 1.1.1.100), encoded by KPN_01091.
- (R)-3-hydroxy-cis-vacc-11-enoyl-[acyl-carrier protein] → H2O + trans-3-cis-11-vacceoyl-[acyl-carrier protein] in the cytoplasm. 3-hydroxyacyl-[acyl-carrier-protein] dehydratase (n-C18:1) (EC 4.2.1.61), encoded by KPN_00193 or KPN_00983.
- H+ + Nicotinamide adenine dinucleotide - reduced + trans-3-cis-11-vacceoyl-[acyl-carrier protein] → Nicotinamide adenine dinucleotide + cis-octadec-11-enoyl-[acyl-carrier protein] (n-C18:1) in the cytoplasm. enoyl-[acyl-carrier-protein] reductase (NADH) (n-C18:1) (EC 1.3.1.9), encoded by KPN_01284.
- H+ + Nicotinamide adenine dinucleotide phosphate - reduced + trans-3-cis-11-vacceoyl-[acyl-carrier protein] → Nicotinamide adenine dinucleotide phosphate + cis-octadec-11-enoyl-[acyl-carrier protein] (n-C18:1) in the cytoplasm. enoyl-[acyl-carrier-protein] reductase (NADPH) (n-C18:1) (EC 1.3.1.10), encoded by KPN_01284.
- acyl carrier protein + ATP + Hexadecanoate (n-C16:0) → AMP + Palmitoyl-ACP (n-C16:0ACP) + Diphosphate in the cytoplasm. acyl-[acyl-carrier-protein] synthetase  (n-C16:0) (EC 6.2.1.20), encoded by KPN_01092 and KPN_03245.
- H2O + Palmitoyl-ACP (n-C16:0ACP) → acyl carrier protein + H+ + Hexadecanoate (n-C16:0) in the cytoplasm. fatty-acyl-ACP hydrolase (EC 3.1.2.14), encoded by KPN_00355.
- acyl carrier protein + ATP + Hexadecenoate (n-C16:1) → AMP + cis-hexadec-9-enoyl-[acyl-carrier protein] (n-C16:1) + Diphosphate in the cytoplasm. acyl-[acyl-carrier-protein] synthetase  (n-C16:1), encoded by KPN_01092 and KPN_03245.
- H2O + cis-hexadec-9-enoyl-[acyl-carrier protein] (n-C16:1) → acyl carrier protein + H+ + Hexadecenoate (n-C16:1) in the cytoplasm. fatty-acyl-ACP hydrolase (EC 3.1.2.14), encoded by KPN_00355.
- acyl carrier protein + ATP + octadecenoate (n-C18:1) → AMP + cis-octadec-11-enoyl-[acyl-carrier protein] (n-C18:1) + Diphosphate in the cytoplasm. acyl-[acyl-carrier-protein] synthetase  (n-C18:1), encoded by KPN_01092 and KPN_03245.
- acyl carrier protein + ATP + octadecanoate (n-C18:0) → AMP + Octadecanoyl-ACP (n-C18:0ACP) + Diphosphate in the cytoplasm. acyl-[acyl-carrier-protein] synthetase  (n-C18:0) (EC 6.2.1.20), encoded by KPN_01092 and KPN_03245.
- acyl carrier protein + ATP + Dodecanoate (n-C12:0) → AMP + Dodecanoyl-ACP (n-C12:0ACP) + Diphosphate in the cytoplasm. acyl-[acyl-carrier-protein] synthetase  (n-C12:0) (EC 6.2.1.), encoded by KPN_01092 and KPN_03245.
- Dodecanoyl-ACP (n-C12:0ACP) + H2O → acyl carrier protein + Dodecanoate (n-C12:0) + H+ in the cytoplasm. fatty-acyl-ACP hydrolase (EC 3.1.2.21), encoded by KPN_00355.
- acyl carrier protein + ATP + Decanoate (n-C10:0) → AMP + Decanoyl-ACP (n-C10:0ACP) + Diphosphate in the cytoplasm. acyl-[acyl-carrier-protein] synthetase  (n-C10:0) (EC 6.2.1.20), encoded by KPN_01092 and KPN_03245.
- Decanoyl-ACP (n-C10:0ACP) + H2O → acyl carrier protein + Decanoate (n-C10:0) + H+ in the cytoplasm. fatty-acyl-ACP hydrolase (EC 3.1.2.21), encoded by KPN_00355.
- acyl carrier protein + ATP + octanoate (n-C8:0) → AMP + Octanoyl-ACP (n-C8:0ACP) + Diphosphate in the cytoplasm. acyl-[acyl-carrier-protein] synthetase  (n-C8:0) (EC 6.2.1.), encoded by KPN_01092 and KPN_03245.
- H2O + Octanoyl-ACP (n-C8:0ACP) → acyl carrier protein + H+ + octanoate (n-C8:0) in the cytoplasm. fatty-acyl-ACP hydrolase (EC 3.1.2.21), encoded by KPN_00355.
- H+ + Nicotinamide adenine dinucleotide phosphate - reduced + trans-3-cis-9-palmitoleoyl-[acyl-carrier protein] → cis-hexadec-9-enoyl-[acyl-carrier protein] (n-C16:1) + Nicotinamide adenine dinucleotide phosphate in the cytoplasm. enoyl-[acyl-carrier-protein] reductase (NADPH) (n-C16:1) (EC 1.3.1.10), encoded by KPN_01284.
- H2O + cis-tetradec-7-enoyl-[acyl-carrier protein] (n-C14:1) → acyl carrier protein + H+ + tetradecenoate (n-C14:1) in the cytoplasm. fatty-acyl-ACP hydrolase (EC 3.1.2.14), encoded by KPN_00355.
- H+ + Nicotinamide adenine dinucleotide phosphate - reduced + trans-Hexadec-2-enoyl-[acyl-carrier protein] → Nicotinamide adenine dinucleotide phosphate + Palmitoyl-ACP (n-C16:0ACP) in the cytoplasm. enoyl-[acyl-carrier-protein] reductase (NADPH) (n-C16:0) (EC 1.3.1.10), encoded by KPN_01284.
- H+ + Nicotinamide adenine dinucleotide phosphate - reduced + trans-Tetradec-2-enoyl-[acyl-carrier protein] → Myristoyl-ACP (n-C14:0ACP) + Nicotinamide adenine dinucleotide phosphate in the cytoplasm. enoyl-[acyl-carrier-protein] reductase (NADPH) (n-C14:0) (EC 2.3.1.86), encoded by KPN_01284.
- H+ + Nicotinamide adenine dinucleotide phosphate - reduced + trans-Dodec-2-enoyl-[acyl-carrier protein] → Dodecanoyl-ACP (n-C12:0ACP) + Nicotinamide adenine dinucleotide phosphate in the cytoplasm. enoyl-[acyl-carrier-protein] reductase (NADPH) (n-C12:0) (EC 2.3.1.86), encoded by KPN_01284.
- H+ + Nicotinamide adenine dinucleotide phosphate - reduced + trans-Dec-2-enoyl-[acyl-carrier protein] → Decanoyl-ACP (n-C10:0ACP) + Nicotinamide adenine dinucleotide phosphate in the cytoplasm. enoyl-[acyl-carrier-protein] reductase (NADPH) (n-C10:0) (EC 2.3.1.86), encoded by KPN_01284.
- trans-Dec-2-enoyl-[acyl-carrier protein] ⇌ cis-dec-3-enoyl-[acyl-carrier protein] (n-C10:1) in the cytoplasm. trans-2-decenoyl-ACP isomerase, encoded by KPN_00983.
- cis-dec-3-enoyl-[acyl-carrier protein] (n-C10:1) + H+ + Malonyl-[acyl-carrier protein] → 3-oxo-cis-dodec-5-enoyl-[acyl-carrier protein] + acyl carrier protein + CO2 in the cytoplasm. 3-oxoacyl-[acyl-carrier-protein] synthase (n-C12:1) (EC 2.3.1.41), encoded by KPN_02713.
- 3-oxo-cis-dodec-5-enoyl-[acyl-carrier protein] + H+ + Nicotinamide adenine dinucleotide phosphate - reduced → (R)-3-hydroxy-cis-dodec-5-enoyl-[acyl-carrier protein] + Nicotinamide adenine dinucleotide phosphate in the cytoplasm. 3-oxoacyl-[acyl-carrier-protein] reductase (n-C12:1) (EC 1.1.1.100), encoded by KPN_01091.
- (R)-3-hydroxy-cis-dodec-5-enoyl-[acyl-carrier protein] → H2O + trans-3-cis-5-dodecenoyl-[acyl-carrier protein] in the cytoplasm. 3-hydroxyacyl-[acyl-carrier-protein] dehydratase (n-C12:1) (EC 4.2.1.61), encoded by KPN_00193 or KPN_00983.
- H+ + Nicotinamide adenine dinucleotide - reduced + trans-3-cis-5-dodecenoyl-[acyl-carrier protein] → cis-dodec-5-enoyl-[acyl-carrier protein] (n-C12:1) + Nicotinamide adenine dinucleotide in the cytoplasm. enoyl-[acyl-carrier-protein] reductase (NADH) (n-C12:1) (EC 1.3.1.9), encoded by KPN_01284.
- cis-dodec-5-enoyl-[acyl-carrier protein] (n-C12:1) + H+ + Malonyl-[acyl-carrier protein] → 3-oxo-cis-myristol-7-eoyl-[acyl-carrier protein] + acyl carrier protein + CO2 in the cytoplasm. 3-oxoacyl-[acyl-carrier-protein] synthase (n-C14:1) (EC 2.3.1.41), encoded by KPN_02713.
- 3-oxo-cis-myristol-7-eoyl-[acyl-carrier protein] + H+ + Nicotinamide adenine dinucleotide phosphate - reduced → (R)-3-hydroxy-cis-myristol-7-eoyl-[acyl-carrier protein] + Nicotinamide adenine dinucleotide phosphate in the cytoplasm. 3-oxoacyl-[acyl-carrier-protein] reductase (n-C14:1) (EC 1.1.1.100), encoded by KPN_01091.
- (R)-3-hydroxy-cis-myristol-7-eoyl-[acyl-carrier protein] → H2O + trans-3-cis-7-myristoleoyl-[acyl-carrier protein] in the cytoplasm. 3-hydroxyacyl-[acyl-carrier-protein] dehydratase (n-C14:1) (EC 4.2.1.61), encoded by KPN_00983 or KPN_00193.
- H+ + Nicotinamide adenine dinucleotide - reduced + trans-3-cis-7-myristoleoyl-[acyl-carrier protein] → Nicotinamide adenine dinucleotide + cis-tetradec-7-enoyl-[acyl-carrier protein] (n-C14:1) in the cytoplasm. enoyl-[acyl-carrier-protein] reductase (NADH) (n-C14:1) (EC 1.3.1.9), encoded by KPN_01284.
- H+ + Nicotinamide adenine dinucleotide phosphate - reduced + trans-3-cis-7-myristoleoyl-[acyl-carrier protein] → Nicotinamide adenine dinucleotide phosphate + cis-tetradec-7-enoyl-[acyl-carrier protein] (n-C14:1) in the cytoplasm. enoyl-[acyl-carrier-protein] reductase (NADPH) (n-C14:1) (EC 1.3.1.10), encoded by KPN_01284.
- H+ + Nicotinamide adenine dinucleotide phosphate - reduced + trans-3-cis-5-dodecenoyl-[acyl-carrier protein] → cis-dodec-5-enoyl-[acyl-carrier protein] (n-C12:1) + Nicotinamide adenine dinucleotide phosphate in the cytoplasm. enoyl-[acyl-carrier-protein] reductase (NADPH) (n-C12:1) (EC 1.3.1.10), encoded by KPN_01284.
- H+ + Nicotinamide adenine dinucleotide phosphate - reduced + trans-Oct-2-enoyl-[acyl-carrier protein] → Nicotinamide adenine dinucleotide phosphate + Octanoyl-ACP (n-C8:0ACP) in the cytoplasm. enoyl-[acyl-carrier-protein] reductase (NADPH) (n-C8:0) (EC 2.3.1.86), encoded by KPN_01284.
- H+ + Nicotinamide adenine dinucleotide phosphate - reduced + trans-Hex-2-enoyl-[acyl-carrier protein] → Hexanoyl-ACP (n-C6:0ACP) + Nicotinamide adenine dinucleotide phosphate in the cytoplasm. enoyl-[acyl-carrier-protein] reductase (NADPH) (n-C6:0) (EC 2.3.1.86), encoded by KPN_01284.
- But-2-enoyl-[acyl-carrier protein] + H+ + Nicotinamide adenine dinucleotide phosphate - reduced → Butyryl-ACP (n-C4:0ACP) + Nicotinamide adenine dinucleotide phosphate in the cytoplasm. enoyl-[acyl-carrier-protein] reductase (NADPH) (n-C4:0) (EC 2.3.1.86), encoded by KPN_01284.
- 2 D-Alanine + ATP ⇌ ADP + D-Alanyl-D-alanine + H+ + Phosphate in the cytoplasm. D-alanine-D-alanine ligase (reversible) (EC 6.3.2.4), encoded by KPN_00096 or KPN_00323.
- D-Alanyl-D-alanine + ATP + UDP-N-acetylmuramoyl-L-alanyl-D-gamma-glutamyl-meso-2,6-diaminopimelate → ADP + H+ + Phosphate + UDP-N-acetylmuramoyl-L-alanyl-D-glutamyl-meso-2,6-diaminopimeloyl-D-alanyl-D-alanine in the cytoplasm. UDP-N-acetylmuramoyl-L-alanyl-D-glutamyl-meso-2,6-diaminopimeloyl-D-alanyl-D-alanine synthetase (EC 6.3.2.10), encoded by KPN_00090.
- Undecaprenyl phosphate + UDP-N-acetylmuramoyl-L-alanyl-D-glutamyl-meso-2,6-diaminopimeloyl-D-alanyl-D-alanine → Undecaprenyl-diphospho-N-acetylmuramoyl-L-alanyl-D-glutamyl-meso-2,6-diaminopimeloyl-D-alanyl-D-alanine + UMP in the cytoplasm. phospho-N-acetylmuramoyl-pentapeptide-transferase (meso-2,6-diaminopimelate) (EC 2.7.8.13), encoded by KPN_00091.
- UDP-N-acetyl-D-glucosamine + Undecaprenyl-diphospho-N-acetylmuramoyl-L-alanyl-D-glutamyl-meso-2,6-diaminopimeloyl-D-alanyl-D-alanine → H+ + Undecaprenyl-diphospho-N-acetylmuramoyl-(N-acetylglucosamine)-L-ala-D-glu-meso-2,6-diaminopimeloyl-D-ala-D-ala + UDP in the cytoplasm. UDP-N-acetylglucosamine-N-acetylmuramyl-(pentapeptide)pyrophosphoryl-undecaprenol N-acetylglucosamine transferase (EC 2.4.1.227), encoded by KPN_00094.
- Ethanolamine → Acetaldehyde + Ammonium in the cytoplasm. Ethanolamine ammonia-lyase (EC 4.3.1.7), encoded by KPN_02783 and KPN_02784.
- ATP [cytoplasm] + Coenzyme A [cytoplasm] + Decanoate (n-C10:0) [periplasm] + H+ [periplasm] → AMP [cytoplasm] + Decanoyl-CoA (n-C10:0CoA) [cytoplasm] + H+ [cytoplasm] + Diphosphate [cytoplasm]. fatty-acid-CoA ligase (decanoate transport via vectoral Co-A coupling), encoded by KPN_02322.
- Decanoyl-CoA (n-C10:0CoA) + H2O → Coenzyme A + Decanoate (n-C10:0) + H+ in the cytoplasm. fatty-acid-CoA thioesterase (decanoate) (EC 3.1.2.2), encoded by KPN_00415.
- ATP [cytoplasm] + Coenzyme A [cytoplasm] + Dodecanoate (n-C12:0) [periplasm] + H+ [periplasm] → AMP [cytoplasm] + Dodecanoyl-CoA (n-C12:0CoA) [cytoplasm] + H+ [cytoplasm] + Diphosphate [cytoplasm]. fatty-acid-CoA ligase (dodecanoate transport via vectoral Co-A coupling), encoded by KPN_02322.
- Dodecanoyl-CoA (n-C12:0CoA) + H2O → Coenzyme A + Dodecanoate (n-C12:0) + H+ in the cytoplasm. fatty-acid-CoA thioesterase (dodecanoate) (EC 3.1.2.2), encoded by KPN_00415.
- ATP [cytoplasm] + Coenzyme A [cytoplasm] + H+ [periplasm] + tetradecanoate (n-C14:0) [periplasm] → AMP [cytoplasm] + H+ [cytoplasm] + Diphosphate [cytoplasm] + Tetradecanoyl-CoA (n-C14:0CoA) [cytoplasm]. fatty-acid-CoA ligase (tetradecanoate transport via vectoral Co-A coupling), encoded by KPN_02322.
- H2O + Tetradecanoyl-CoA (n-C14:0CoA) → Coenzyme A + H+ + tetradecanoate (n-C14:0) in the cytoplasm. fatty-acid-CoA thioesterase (tetradecanoate) (EC 3.1.2.2), encoded by KPN_00415.
- ATP [cytoplasm] + Coenzyme A [cytoplasm] + H+ [periplasm] + tetradecenoate (n-C14:1) [periplasm] → AMP [cytoplasm] + H+ [cytoplasm] + Diphosphate [cytoplasm] + Tetradecenoyl-CoA (n-C14:1CoA) [cytoplasm]. fatty-acid-CoA ligase (tetradecenoate transport via vectoral Co-A coupling), encoded by KPN_02322.
- H2O + Tetradecenoyl-CoA (n-C14:1CoA) → Coenzyme A + H+ + tetradecenoate (n-C14:1) in the cytoplasm. fatty-acid-CoA thioesterase (tetradecenoate), encoded by KPN_00415.
- ATP [cytoplasm] + Coenzyme A [cytoplasm] + H+ [periplasm] + Hexadecanoate (n-C16:0) [periplasm] → AMP [cytoplasm] + H+ [cytoplasm] + Palmitoyl-CoA (n-C16:0CoA) [cytoplasm] + Diphosphate [cytoplasm]. fatty-acid-CoA ligase (hexadecanoate transport via vectoral Co-A coupling), encoded by KPN_02322.
- H2O + Palmitoyl-CoA (n-C16:0CoA) → Coenzyme A + H+ + Hexadecanoate (n-C16:0) in the cytoplasm. fatty-acid-CoA thioesterase (hexadecanoate) (EC 3.1.2.2, 3.1.2.22), encoded by KPN_00415.
- ATP [cytoplasm] + Coenzyme A [cytoplasm] + H+ [periplasm] + Hexadecenoate (n-C16:1) [periplasm] → AMP [cytoplasm] + H+ [cytoplasm] + Hexadecenoyl-CoA (n-C16:1CoA) [cytoplasm] + Diphosphate [cytoplasm]. fatty-acid-CoA ligase (hexadecenoate transport via vectoral Co-A coupling), encoded by KPN_02322.
- H2O + Hexadecenoyl-CoA (n-C16:1CoA) → Coenzyme A + H+ + Hexadecenoate (n-C16:1) in the cytoplasm. fatty-acid-CoA thioesterase (hexadecenoate), encoded by KPN_00415.
- ATP [cytoplasm] + Coenzyme A [cytoplasm] + H+ [periplasm] + octadecanoate (n-C18:0) [periplasm] → AMP [cytoplasm] + H+ [cytoplasm] + Diphosphate [cytoplasm] + Stearoyl-CoA (n-C18:0CoA) [cytoplasm]. fatty-acid-CoA ligase (octadecanoate transport via vectoral Co-A coupling), encoded by KPN_02322.
- H2O + Stearoyl-CoA (n-C18:0CoA) → Coenzyme A + H+ + octadecanoate (n-C18:0) in the cytoplasm. fatty-acid-CoA thioesterase (octadecanoate) (EC 3.1.2.2), encoded by KPN_00415.
- ATP [cytoplasm] + Coenzyme A [cytoplasm] + H+ [periplasm] + octadecenoate (n-C18:1) [periplasm] → AMP [cytoplasm] + H+ [cytoplasm] + Octadecenoyl-CoA (n-C18:1CoA) [cytoplasm] + Diphosphate [cytoplasm]. fatty-acid-CoA ligase (octadecenoate transport via vectoral Co-A coupling), encoded by KPN_02322.
- H2O + Octadecenoyl-CoA (n-C18:1CoA) → Coenzyme A + H+ + octadecenoate (n-C18:1) in the cytoplasm. fatty-acid-CoA thioesterase (octadecenoate), encoded by KPN_00415.
- ATP [cytoplasm] + Coenzyme A [cytoplasm] + H+ [periplasm] + Hexanoate (n-C6:0) [periplasm] → AMP [cytoplasm] + H+ [cytoplasm] + Hexanoyl-CoA (n-C6:0CoA) [cytoplasm] + Diphosphate [cytoplasm]. fatty-acid-CoA ligase (hexanoate transport via vectoral Co-A coupling), encoded by KPN_02322.
- H2O + Hexanoyl-CoA (n-C6:0CoA) → Coenzyme A + H+ + Hexanoate (n-C6:0) in the cytoplasm. fatty-acid-CoA thioesterase (hexanoate), encoded by KPN_00415.
- ATP [cytoplasm] + Coenzyme A [cytoplasm] + H+ [periplasm] + octanoate (n-C8:0) [periplasm] → AMP [cytoplasm] + H+ [cytoplasm] + Octanoyl-CoA (n-C8:0CoA) [cytoplasm] + Diphosphate [cytoplasm]. fatty-acid-CoA ligase (octanoate transport via vectoral Co-A coupling), encoded by KPN_02322.
- H2O + Octanoyl-CoA (n-C8:0CoA) → Coenzyme A + H+ + octanoate (n-C8:0) in the cytoplasm. fatty-acid-CoA thioesterase (octanoate), encoded by KPN_00415.
- Acetyl-CoA + D-Glucosamine 1-phosphate → N-Acetyl-D-glucosamine 1-phosphate + Coenzyme A + H+ in the cytoplasm. glucosamine-1-phosphate N-acetyltransferase (EC 2.3.1.157, 2.3.1.4), encoded by KPN_04135.
- N-Acetyl-D-glucosamine 1-phosphate + H+ + UTP → Diphosphate + UDP-N-acetyl-D-glucosamine in the cytoplasm. UDP-N-acetylglucosamine diphosphorylase (EC 2.7.7.23), encoded by KPN_04135.
- UDP-N-acetyl-D-glucosamine + Undecaprenyl phosphate → UMP + Undecaprenyl diphospho N-acetyl-glucosamine in the cytoplasm. UDP-N-acetylglucosamine:undecaprenylphosphate N-acetylglucosamine -1-phosphate transferase, encoded by KPN_04284.
- UDP-N-acetyl-D-mannosaminouronate + Undecaprenyl diphospho N-acetyl-glucosamine → H+ + UDP + Undecaprenyl-diphospho-N-acetylglucosamine-N-acetylmannosaminuronate in the cytoplasm. UDP-N-acetyl-D-mannosaminuronic acid transferase (EC 2.4.1.180), encoded by KPN_04295.
- dTDP-4-acetamido-4,6-dideoxy-D-galactose + Undecaprenyl-diphospho-N-acetylglucosamine-N-acetylmannosaminuronate → dTDP + H+ + Undecaprenyl-diphospho N-acetylglucosamine-N-acetylmannosaminuronate-N-acetamido-4,6-dideoxy-D-galactose in the cytoplasm. dTDP-N-4-acetamido-4,6-dideoxy-D-galactose transferase (EC 2.4.1.325), encoded by KPN_04294.
- UDP-N-acetyl-D-glucosamine ⇌ UDP-N-acetyl-D-mannosamine in the cytoplasm. UDP-N-acetylglucosamine 2-epimerase (EC 5.1.3.14), encoded by KPN_04286.
- H2O + 2 Nicotinamide adenine dinucleotide + UDP-N-acetyl-D-mannosamine → 3 H+ + 2 Nicotinamide adenine dinucleotide - reduced + UDP-N-acetyl-D-mannosaminouronate in the cytoplasm. UDP-N-acetyl-D-mannosamine oxidoreductase (EC 1.1.1.336), encoded by KPN_04287.
- Phosphoenolpyruvate + UDP-N-acetyl-D-glucosamine → Phosphate + UDP-N-acetyl-3-O-(1-carboxyvinyl)-D-glucosamine in the cytoplasm. UDP-N-acetylglucosamine 1-carboxyvinyltransferase (EC 2.5.1.7), encoded by KPN_03599.
- H+ + Nicotinamide adenine dinucleotide phosphate - reduced + UDP-N-acetyl-3-O-(1-carboxyvinyl)-D-glucosamine → Nicotinamide adenine dinucleotide phosphate + UDP-N-acetylmuramate in the cytoplasm. UDP-N-acetylenolpyruvoylglucosamine reductase (EC 1.3.1.98), encoded by KPN_04350.
- L-Alanine + ATP + UDP-N-acetylmuramate → ADP + H+ + Phosphate + UDP-N-acetylmuramoyl-L-alanine in the cytoplasm. UDP-N-acetylmuramoyl-L-alanine synthetase (EC 6.3.2.8), encoded by KPN_00095.
- ATP + D-Glutamate + UDP-N-acetylmuramoyl-L-alanine → ADP + H+ + Phosphate + UDP-N-acetylmuramoyl-L-alanyl-D-glutamate in the cytoplasm. UDP-N-acetylmuramoyl-L-alanyl-D-glutamate synthetase (EC 6.3.2.9), encoded by KPN_00092.
- meso-2,6-Diaminoheptanedioate + ATP + UDP-N-acetylmuramoyl-L-alanyl-D-glutamate → ADP + H+ + Phosphate + UDP-N-acetylmuramoyl-L-alanyl-D-gamma-glutamyl-meso-2,6-diaminopimelate in the cytoplasm. UDP-N-acetylmuramoyl-L-alanyl-D-glutamyl-meso-2,6-diaminopimelate synthetase (EC 6.3.2.13), encoded by KPN_00089.
- dTTP + D-Glucose 1-phosphate + H+ → dTDPglucose + Diphosphate in the cytoplasm. glucose-1-phosphate thymidylyltransferase (EC 2.7.7.24), encoded by KPN_02490 or KPN_04289 or KPN_02496.
- dTDPglucose → dTDP-4-dehydro-6-deoxy-D-glucose + H2O in the cytoplasm. dTDPglucose 4,6-dehydratase (EC 4.2.1.46), encoded by KPN_02497 or KPN_02491 or KPN_04288.
- dTDP-4-dehydro-6-deoxy-D-glucose + L-Glutamate → 2-Oxoglutarate + dTDP-4-amino-4,6-dideoxy-D-galactose in the cytoplasm. dTDP-4-amino-4,6-dideoxy-D-glucose transaminase (EC 2.6.1.59), encoded by KPN_04291.
- Acetyl-CoA + dTDP-4-amino-4,6-dideoxy-D-galactose → Coenzyme A + dTDP-4-acetamido-4,6-dideoxy-D-galactose + H+ in the cytoplasm. dTDP-4-amino-4,6-dideoxy-D-glucose acetyltransferase (EC 2.3.1.210), encoded by KPN_04290.
- dTDP-4-dehydro-6-deoxy-D-glucose → dTDP-4-dehydro-6-deoxy-L-mannose in the cytoplasm. dTDP-4-dehydrorhamnose 3,5-epimerase (EC 5.1.3.13), encoded by KPN_02494 or KPN_02488.
- dTDP-4-dehydro-6-deoxy-L-mannose + H+ + Nicotinamide adenine dinucleotide phosphate - reduced → dTDP-L-rhamnose + Nicotinamide adenine dinucleotide phosphate in the cytoplasm. dTDP-4-dehydrorhamnose reductase (EC 1.1.1.133), encoded by KPN_02489 or KPN_02495.
- D-Glucose 1-phosphate + H+ + UTP → Diphosphate + UDPglucose in the cytoplasm. UTP-glucose-1-phosphate uridylyltransferase (irreversible) (EC 2.7.7.64, 2.7.7.9), encoded by KPN_02202.
- H2O + 2 Nicotinamide adenine dinucleotide + UDPglucose → 3 H+ + 2 Nicotinamide adenine dinucleotide - reduced + UDP-D-glucuronate in the cytoplasm. UDPglucose 6-dehydrogenase (EC 1.1.1.22), encoded by KPN_02493.
- GDP-D-mannose + H2O → GMP + 2 H+ + D-Mannose 1-phosphate in the cytoplasm. GDP-mannose phyrophosphatase (EC 3.6.1.-, 3.6.1.21), encoded by KPN_02801.
- D-Fructose 6-phosphate + L-Glutamine → D-Glucosamine 6-phosphate + L-Glutamate in the cytoplasm. glutamine-fructose-6-phosphate transaminase (EC 2.6.1.16), encoded by KPN_04134.
- D-Glucosamine 1-phosphate ⇌ D-Glucosamine 6-phosphate in the cytoplasm. phosphoglucosamine mutase (EC 5.4.2.10), encoded by KPN_03586.
- D-Glutamate ⇌ L-Glutamate in the cytoplasm. glutamate racemase (EC 5.1.1.3), encoded by KPN_04256.
- H2O + 1D-myo-Inositol 1-phosphate → myo-Inositol + Phosphate in the cytoplasm. myo-inositol 1-phosphatase (EC 3.1.3.25), encoded by KPN_02865.
- H2O + Undecaprenyl diphosphate → H+ + Phosphate + Undecaprenyl phosphate in the cytoplasm. undecaprenyl-diphosphatase, encoded by KPN_03461 or KPN_01274 or KPN_00873.
- H2O + Undecaprenyl diphosphate → H+ + Phosphate + Undecaprenyl phosphate in the periplasm. undecaprenyl-diphosphatase (periplasm), encoded by KPN_01274 or KPN_03461 or KPN_00873.

Genes: KPN_00193, KPN_00983, KPN_01091, KPN_01093, KPN_02713, KPN_01092, KPN_03245, KPN_04294, KPN_04284, KPN_04295, KPN_00096, KPN_00323, KPN_01284, KPN_02783, KPN_02784, KPN_00355, KPN_00415, KPN_02322, KPN_04135, KPN_02490, KPN_04289, KPN_02496, KPN_02202, KPN_02801, KPN_04134, KPN_04256, KPN_02865, KPN_00091, KPN_03586, KPN_04290, KPN_04291, KPN_02494, KPN_02488, KPN_02489, KPN_02495, KPN_02497, KPN_02491, KPN_04288, KPN_00089, KPN_04287, KPN_04286, KPN_03599, KPN_00094, KPN_00092, KPN_00095, KPN_04350, KPN_03461, KPN_01274, KPN_00873, KPN_02493, KPN_00090